NAD de novo biosynthesis IV (anaerobic) in an organism or community that the file does not name
Subsystem of PC (cumbof/muODE), a genome-scale metabolic model of an organism or community that the file does not name. It holds 6 reactions and 3 genes.

1. ATP:nicotinamide-nucleotide adenylyltransferase (rxn00105_c0), EC 2.7.7.18
   ATP + Nicotinamide ribonucleotide <=> NAD + PPi  (cytosol)
   KEGG R00137; MetaNetX MNXR95841

2. glycerone phosphate:iminosuccinate alkyltransferase (cyclizing) (rxn02988_c0), EC 2.5.1.72
   Iminoaspartate + Glycerone-phosphate => 2 H2O + Phosphate + Quinolinate  (cytosol)
   Genes: CP102288_1_2349
   KEGG R04292; MetaNetX MNXR103400

3. Nicotinate-nucleotide:pyrophosphate phosphoribosyltransferase (carboxylating) (rxn02402_c0), EC 2.4.2.19
   H+ + PRPP + Quinolinate => CO2 + PPi + Nicotinate ribonucleotide  (cytosol)
   Genes: CP102288_1_658
   KEGG R03348; MetaNetX MNXR101980

4. ATP:nicotinamide-nucleotide adenylyltransferase (rxn02155_c0), EC 2.7.7.18
   ATP + Nicotinate ribonucleotide <=> PPi + Deamido-NAD  (cytosol)
   KEGG R03005; MetaNetX MNXR101978

5. deamido-NAD+:ammonia ligase (AMP-forming) (rxn00138_c0), EC 6.3.5.1
   ATP + NH3 + Deamido-NAD => 2 H+ + NAD + AMP + PPi  (cytosol)
   Genes: CP102288_1_652
   KEGG R00189; MetaNetX MNXR101897

6. Deamido-NAD+:L-glutamine amido-ligase (AMP-forming) (rxn00190_c0), EC 6.3.5.1
   H2O + ATP + L-Glutamine + Deamido-NAD => 2 H+ + NAD + AMP + L-Glutamate + PPi  (cytosol)
   Genes: CP102288_1_652
   KEGG R00257; MetaNetX MNXR97678